Lactobacillus sakei strain RI-516 (Tjmoutinho/Lactobacillus): Folate biosynthesis
Organism: Latilactobacillus sakei
9 reactions and 7 genes.
The model file names no subsystems; reactions are grouped by the subsystem or pathway that their identifiers have in BiGG, VMH, KEGG or MetaCyc, so a group may be only a fragment of its pathway.

reaction | equation | compartment | EC | gene rule | PMID
ATP:2-amino-4-hydroxy-6-hydroxymethyl-7,8-dihydropteridine 6'-pyrophosphotransferase | ATP + 6-hydroxymethyl dihydropterin ⇌ AMP + H+ + 2-Amino-4-hydroxy-6-hydroxymethyl-7-8-dihydropteridinediphosphate | cytosol | 2.7.6.3 | 1599__SBML_DOTCSBML_DOT__peg_._1323 | -
2-amino-4-hydroxy-6-hydroxymethyl-7,8-dihydropteridine-diphosphate:4-aminobenzoate 2-amino-4-hydroxydihydropteridine-6-methenyltransferase | ABEE + 2-Amino-4-hydroxy-6-hydroxymethyl-7-8-dihydropteridinediphosphate → PPi + H+ + Dihydropteroate | cytosol | 2.5.1.15 | 1599__SBML_DOTCSBML_DOT__peg_._1326 | -
2-amino-4-hydroxy-6-hydroxymethyl-7,8-dihydropteridine:4-aminobenzoate 2-amino-4-hydroxydihydropteridine-6-methenyltransferase | ABEE + 6-hydroxymethyl dihydropterin ⇌ H2O + Dihydropteroate | cytosol | 2.5.1.15 | 1599__SBML_DOTCSBML_DOT__peg_._1326 | -
7,8-dihydropteroate:L-glutamate ligase (ADP-forming) | ATP + L-Glutamate + Dihydropteroate → ADP + Phosphate + H+ + Dihydrofolate | cytosol | 6.3.2.12, 6.3.2.17 | (1599__SBML_DOTCSBML_DOT__peg_._1325 or 1599__SBML_DOTCSBML_DOT__peg_._825) and (1599__SBML_DOTCSBML_DOT__peg_._1325 or 1599__SBML_DOTCSBML_DOT__peg_._825) | -
GTP 8,9-hydrolase | H2O + GTP → Formamidopyrimidine nucleoside triphosphate | cytosol | 3.5.4.16 | 1599__SBML_DOTCSBML_DOT__peg_._1324 or (1599__SBML_DOTCSBML_DOT__peg_._1109 or 1599__SBML_DOTCSBML_DOT__peg_._991) | -
formamidopyrimidine nucleoside triphosphate amidohydrolase | H2O + Formamidopyrimidine nucleoside triphosphate ⇌ Formate + H+ + 2,5-Diaminopyrimidine nucleoside triphosphate | cytosol | 3.5.4.16 | 1599__SBML_DOTCSBML_DOT__peg_._1324 or (1599__SBML_DOTCSBML_DOT__peg_._1109 or 1599__SBML_DOTCSBML_DOT__peg_._991) | -
2,5-Diaminopyrimidine nucleoside triphosphate mutase | 2,5-Diaminopyrimidine nucleoside triphosphate ⇌ 2,5-Diamino-6-(5'-triphosphoryl-3',4'-trihydroxy-2'-oxopentyl)- amino-4-oxopyrimidine | cytosol | 3.5.4.16 | 1599__SBML_DOTCSBML_DOT__peg_._1324 or (1599__SBML_DOTCSBML_DOT__peg_._1109 or 1599__SBML_DOTCSBML_DOT__peg_._991) | -
2-Amino-4-hydroxy-6-(erythro-1,2,3-trihydroxypropyl) dihydropteridine triphosphate hydrolase | 2,5-Diamino-6-(5'-triphosphoryl-3',4'-trihydroxy-2'-oxopentyl)- amino-4-oxopyrimidine → H2O + 7,8-Dihydroneopterin 3'-triphosphate | cytosol | 3.5.4.16 | 1599__SBML_DOTCSBML_DOT__peg_._1324 or (1599__SBML_DOTCSBML_DOT__peg_._1109 or 1599__SBML_DOTCSBML_DOT__peg_._991) | -
Tetrahydrofolate:L-glutamate gamma-ligase (ADP-forming) | ATP + L-Glutamate + Tetrahydrofolate → ADP + Phosphate + H+ + THF-L-glutamate | cytosol | 6.3.2.17 | (1599__SBML_DOTCSBML_DOT__peg_._1325 or 1599__SBML_DOTCSBML_DOT__peg_._825) and (1599__SBML_DOTCSBML_DOT__peg_._1325 or 1599__SBML_DOTCSBML_DOT__peg_._825) | -

Genes: 1599__SBML_DOTCSBML_DOT__peg_._1326, 1599__SBML_DOTCSBML_DOT__peg_._1324, 1599__SBML_DOTCSBML_DOT__peg_._1109, 1599__SBML_DOTCSBML_DOT__peg_._991, 1599__SBML_DOTCSBML_DOT__peg_._1323, 1599__SBML_DOTCSBML_DOT__peg_._1325, 1599__SBML_DOTCSBML_DOT__peg_._825